Pathway: Metabolic pathways - Aurantimicrobium sp. INA4 (part 1 of 3)
KEGG pathway aut01100
Organism: Aurantimicrobium sp. INA4 (Prokaryotes > Bacteria > Actinomycetota > Aurantimicrobium)
Projected from a reference pathway through KEGG orthologs, so not all of it need apply to this organism.
Only part of this genome's gene assignments is listed here.
Class: Pathway map

Valine/isoleucine biosynthesis, pyruvate => valine / 2-oxobutanoate => isoleucine (module M00019, complete in this genome):
(1) Pyruvate <=> (S)-2-Acetolactate. (S)-2-Acetolactate + CO2 <=> 2 Pyruvate (R00226, EC 2.2.1.6). Catalysed by acetolactate synthase I/II/III large subunit: AINA4_10440; acetolactate synthase I/III small subunit: ilvH (AINA4_10430).
(2) (S)-2-Acetolactate <=> 3-Hydroxy-3-methyl-2-oxobutanoic acid (R05071, EC 1.1.1.86). Catalysed by ketol-acid reductoisomerase: ilvC (AINA4_10420).
(3) 3-Hydroxy-3-methyl-2-oxobutanoic acid => (R)-2,3-Dihydroxy-3-methylbutanoate. (R)-2,3-Dihydroxy-3-methylbutanoate + NADP+ <=> 3-Hydroxy-3-methyl-2-oxobutanoic acid + NADPH + H+ (R04440, EC 1.1.1.86). Catalysed by ketol-acid reductoisomerase: ilvC.
Alternative to steps 2-3: (S)-2-Acetolactate => (R)-2,3-Dihydroxy-3-methylbutanoate. (R)-2,3-Dihydroxy-3-methylbutanoate + NADP+ <=> (S)-2-Acetolactate + NADPH + H+ (R04439, EC 1.1.1.86). Catalysed by ketol-acid reductoisomerase: ilvC.
(4) (R)-2,3-Dihydroxy-3-methylbutanoate <=> 3-Methyl-2-oxobutanoic acid. (R)-2,3-Dihydroxy-3-methylbutanoate <=> 3-Methyl-2-oxobutanoic acid + H2O (R04441, EC 4.2.1.9). Catalysed by dihydroxy-acid dehydratase: ilvD (AINA4_10450).
(5) 3-Methyl-2-oxobutanoic acid <=> L-Valine. L-Valine + 2-Oxoglutarate <=> 3-Methyl-2-oxobutanoic acid + L-Glutamate (R01214, EC 2.6.1.42). Catalysed by branched-chain amino acid aminotransferase: ilvE (AINA4_10370).
(6) New starting compound: 2-Oxobutanoate <=> (S)-2-Aceto-2-hydroxybutanoate. Pyruvate + 2-Oxobutanoate <=> (S)-2-Aceto-2-hydroxybutanoate + CO2 (R08648, EC 2.2.1.6). Catalysed by acetolactate synthase I/II/III large subunit: AINA4_10440; acetolactate synthase I/III small subunit: ilvH.
(7) (S)-2-Aceto-2-hydroxybutanoate <=> (R)-3-Hydroxy-3-methyl-2-oxopentanoate (R05069, EC 1.1.1.86). Catalysed by ketol-acid reductoisomerase: ilvC.
(8) (R)-3-Hydroxy-3-methyl-2-oxopentanoate => (R)-2,3-Dihydroxy-3-methylpentanoate. (R)-2,3-Dihydroxy-3-methylpentanoate + NADP+ <=> (R)-3-Hydroxy-3-methyl-2-oxopentanoate + NADPH + H+ (R05068, EC 1.1.1.86). Catalysed by ketol-acid reductoisomerase: ilvC.
(9) (R)-2,3-Dihydroxy-3-methylpentanoate <=> (S)-3-Methyl-2-oxopentanoic acid. (R)-2,3-Dihydroxy-3-methylpentanoate <=> (S)-3-Methyl-2-oxopentanoic acid + H2O (R05070, EC 4.2.1.9). Catalysed by dihydroxy-acid dehydratase: ilvD.
(10) (S)-3-Methyl-2-oxopentanoic acid <=> L-Isoleucine. L-Isoleucine + 2-Oxoglutarate <=> (S)-3-Methyl-2-oxopentanoic acid + L-Glutamate (R02199, EC 2.6.1.42). Catalysed by branched-chain amino acid aminotransferase: ilvE.

De novo purine biosynthesis, PRPP + glutamine => IMP (module M00048, complete in this genome):
(1) 5-Phospho-alpha-D-ribose 1-diphosphate + L-Glutamine <=> 5-Phosphoribosylamine. 5-Phosphoribosylamine + Diphosphate + L-Glutamate <=> L-Glutamine + 5-Phospho-alpha-D-ribose 1-diphosphate + H2O (R01072, EC 2.4.2.14). Catalysed by amidophosphoribosyltransferase: purF (AINA4_14340).
(2) 5-Phosphoribosylamine <=> 5'-Phosphoribosylglycinamide. ATP + 5-Phosphoribosylamine + Glycine <=> ADP + Orthophosphate + 5'-Phosphoribosylglycinamide (R04144, EC 6.3.4.13). Catalysed by phosphoribosylamine---glycine ligase: purD (AINA4_14040).
(3) 5'-Phosphoribosylglycinamide <=> 5'-Phosphoribosyl-N-formylglycinamide. 10-Formyltetrahydrofolate + 5'-Phosphoribosylglycinamide <=> Tetrahydrofolate + 5'-Phosphoribosyl-N-formylglycinamide (R04325, EC 2.1.2.2). Catalysed by phosphoribosylglycinamide formyltransferase 1: purN (AINA4_13650).
(4) 5'-Phosphoribosyl-N-formylglycinamide <=> 2-(Formamido)-N1-(5'-phosphoribosyl)acetamidine. ATP + 5'-Phosphoribosyl-N-formylglycinamide + L-Glutamine + H2O <=> ADP + Orthophosphate + 2-(Formamido)-N1-(5'-phosphoribosyl)acetamidine + L-Glutamate (R04463, EC 6.3.5.3). Catalysed by phosphoribosylformylglycinamidine synthase subunit PurS: purS (AINA4_14130); phosphoribosylformylglycinamidine synthase subunit PurQ / glutaminase: purQ (AINA4_14140); phosphoribosylformylglycinamidine synthase subunit PurL: purL (AINA4_14160).
(5) 2-(Formamido)-N1-(5'-phosphoribosyl)acetamidine <=> Aminoimidazole ribotide. ATP + 2-(Formamido)-N1-(5'-phosphoribosyl)acetamidine <=> ADP + Orthophosphate + Aminoimidazole ribotide (R04208, EC 6.3.3.1). Catalysed by phosphoribosylformylglycinamidine cyclo-ligase: purM (AINA4_14330).
(6) Aminoimidazole ribotide <=> 5-Carboxyamino-1-(5-phospho-D-ribosyl)imidazole. ATP + Aminoimidazole ribotide + HCO3- <=> ADP + Orthophosphate + 5-Carboxyamino-1-(5-phospho-D-ribosyl)imidazole (R07404, EC 6.3.4.18). Catalysed by 5-(carboxyamino)imidazole ribonucleotide synthase: purK (AINA4_12330).
(7) 5-Carboxyamino-1-(5-phospho-D-ribosyl)imidazole <=> 1-(5-Phospho-D-ribosyl)-5-amino-4-imidazolecarboxylate (R07405, EC 5.4.99.18). Catalysed by 5-(carboxyamino)imidazole ribonucleotide mutase: purE (AINA4_12320).
(8) 1-(5-Phospho-D-ribosyl)-5-amino-4-imidazolecarboxylate <=> 1-(5'-Phosphoribosyl)-5-amino-4-(N-succinocarboxamide)-imidazole. ATP + 1-(5-Phospho-D-ribosyl)-5-amino-4-imidazolecarboxylate + L-Aspartate <=> ADP + Orthophosphate + 1-(5'-Phosphoribosyl)-5-amino-4-(N-succinocarboxamide)-imidazole (R04591, EC 6.3.2.6). Catalysed by phosphoribosylaminoimidazole-succinocarboxamide synthase: purC (AINA4_14050).
(9) 1-(5'-Phosphoribosyl)-5-amino-4-(N-succinocarboxamide)-imidazole <=> 1-(5'-Phosphoribosyl)-5-amino-4-imidazolecarboxamide. Reaction R04559.
(10) 1-(5'-Phosphoribosyl)-5-amino-4-imidazolecarboxamide <=> 1-(5'-Phosphoribosyl)-5-formamido-4-imidazolecarboxamide. 10-Formyltetrahydrofolate + 1-(5'-Phosphoribosyl)-5-amino-4-imidazolecarboxamide <=> Tetrahydrofolate + 1-(5'-Phosphoribosyl)-5-formamido-4-imidazolecarboxamide (R04560, EC 2.1.2.3). Catalysed by phosphoribosylaminoimidazolecarboxamide formyltransferase / IMP cyclohydrolase: purH (AINA4_13640).
(11) 1-(5'-Phosphoribosyl)-5-formamido-4-imidazolecarboxamide <=> IMP. IMP + H2O <=> 1-(5'-Phosphoribosyl)-5-formamido-4-imidazolecarboxamide (R01127, EC 3.5.4.10). Catalysed by phosphoribosylaminoimidazolecarboxamide formyltransferase / IMP cyclohydrolase: purH.

C5 isoprenoid biosynthesis, non-mevalonate pathway (module M00096, complete in this genome):
(1) D-Glyceraldehyde 3-phosphate + Pyruvate <=> 1-Deoxy-D-xylulose 5-phosphate. Pyruvate + D-Glyceraldehyde 3-phosphate <=> 1-Deoxy-D-xylulose 5-phosphate + CO2 (R05636, EC 2.2.1.7). Catalysed by 1-deoxy-D-xylulose-5-phosphate synthase: dxs2 (AINA4_08540).
(2) 1-Deoxy-D-xylulose 5-phosphate <=> 2-C-Methyl-D-erythritol 4-phosphate. 2-C-Methyl-D-erythritol 4-phosphate + NADP+ <=> 1-Deoxy-D-xylulose 5-phosphate + NADPH + H+ (R05688, EC 1.1.1.267). Catalysed by 1-deoxy-D-xylulose-5-phosphate reductoisomerase: dxr (AINA4_04980).
(3) 2-C-Methyl-D-erythritol 4-phosphate <=> 4-(Cytidine 5'-diphospho)-2-C-methyl-D-erythritol. 2-C-Methyl-D-erythritol 4-phosphate + CTP <=> 4-(Cytidine 5'-diphospho)-2-C-methyl-D-erythritol + Diphosphate (R05633, EC 2.7.7.60). Catalysed by 2-C-methyl-D-erythritol 4-phosphate cytidylyltransferase / 2-C-methyl-D-erythritol 2,4-cyclodiphosphate synthase: ispDF (AINA4_02920).
(4) 4-(Cytidine 5'-diphospho)-2-C-methyl-D-erythritol <=> 2-Phospho-4-(cytidine 5'-diphospho)-2-C-methyl-D-erythritol. 4-(Cytidine 5'-diphospho)-2-C-methyl-D-erythritol + ATP <=> 2-Phospho-4-(cytidine 5'-diphospho)-2-C-methyl-D-erythritol + ADP (R05634, EC 2.7.1.148). Catalysed by 4-diphosphocytidyl-2-C-methyl-D-erythritol kinase: ispE (AINA4_03410).
(5) 2-Phospho-4-(cytidine 5'-diphospho)-2-C-methyl-D-erythritol <=> 2-C-Methyl-D-erythritol 2,4-cyclodiphosphate. 2-Phospho-4-(cytidine 5'-diphospho)-2-C-methyl-D-erythritol <=> 2-C-Methyl-D-erythritol 2,4-cyclodiphosphate + CMP (R05637, EC 4.6.1.12). Catalysed by 2-C-methyl-D-erythritol 4-phosphate cytidylyltransferase / 2-C-methyl-D-erythritol 2,4-cyclodiphosphate synthase: ispDF.
(6) 2-C-Methyl-D-erythritol 2,4-cyclodiphosphate <=> 1-Hydroxy-2-methyl-2-butenyl 4-diphosphate. 2-C-Methyl-D-erythritol 2,4-cyclodiphosphate + 2 Reduced ferredoxin <=> 1-Hydroxy-2-methyl-2-butenyl 4-diphosphate + H2O + 2 Oxidized ferredoxin (R08689, EC 1.17.7.1). Catalysed by (E)-4-hydroxy-3-methylbut-2-enyl-diphosphate synthase: ispG2 (AINA4_05000). Alternatively: 1-Hydroxy-2-methyl-2-butenyl 4-diphosphate + H2O + Oxidized flavodoxin <=> 2-C-Methyl-D-erythritol 2,4-cyclodiphosphate + Reduced flavodoxin (R10859, EC 1.17.7.3). Catalysed by (E)-4-hydroxy-3-methylbut-2-enyl-diphosphate synthase: ispG2.
(7) 1-Hydroxy-2-methyl-2-butenyl 4-diphosphate <=> Isopentenyl diphosphate. 1-Hydroxy-2-methyl-2-butenyl 4-diphosphate + 2 Reduced ferredoxin + 2 H+ <=> Isopentenyl diphosphate + 2 Oxidized ferredoxin + H2O (R05884, EC 1.17.7.4). Catalysed by 4-hydroxy-3-methylbut-2-en-1-yl diphosphate reductase: ispH (AINA4_04150).
(8) Isopentenyl diphosphate <=> Dimethylallyl diphosphate (R01123, EC 5.3.3.2). Catalysed by isopentenyl-diphosphate Delta-isomerase: idi (AINA4_15100).

Histidine biosynthesis, PRPP => histidine (module M00026, complete in this genome):
(1) 5-Phospho-alpha-D-ribose 1-diphosphate <=> 1-(5-Phospho-D-ribosyl)-ATP. 1-(5-Phospho-D-ribosyl)-ATP + Diphosphate <=> ATP + 5-Phospho-alpha-D-ribose 1-diphosphate (R01071, EC 2.4.2.17). Catalysed by ATP phosphoribosyltransferase: hisG (AINA4_08000).
(2) 1-(5-Phospho-D-ribosyl)-ATP <=> Phosphoribosyl-AMP. 1-(5-Phospho-D-ribosyl)-ATP + H2O <=> Phosphoribosyl-AMP + Diphosphate (R04035, EC 3.6.1.31). Catalysed by phosphoribosyl-ATP pyrophosphohydrolase: hisE (AINA4_08010).
(3) Phosphoribosyl-AMP <=> 5-(5-Phospho-D-ribosylaminoformimino)-1-(5-phosphoribosyl)-imidazole-4-carboxamide. Reaction R04037.
(4) 5-(5-Phospho-D-ribosylaminoformimino)-1-(5-phosphoribosyl)-imidazole-4-carboxamide <=> N-(5'-Phospho-D-1'-ribulosylformimino)-5-amino-1-(5''-phospho-D-ribosyl)-4-imidazolecarboxamide (R04640, EC 5.3.1.16). Catalysed by phosphoribosyl isomerase A: hisA (AINA4_06070).
(5) N-(5'-Phospho-D-1'-ribulosylformimino)-5-amino-1-(5''-phospho-D-ribosyl)-4-imidazolecarboxamide <=> D-erythro-1-(Imidazol-4-yl)glycerol 3-phosphate. N-(5'-Phospho-D-1'-ribulosylformimino)-5-amino-1-(5''-phospho-D-ribosyl)-4-imidazolecarboxamide + L-Glutamine <=> D-erythro-1-(Imidazol-4-yl)glycerol 3-phosphate + 1-(5'-Phosphoribosyl)-5-amino-4-imidazolecarboxamide + L-Glutamate (R04558, EC 4.3.2.10). Catalysed by imidazole glycerol-phosphate synthase subunit HisF: hisF (AINA4_07990); imidazole glycerol-phosphate synthase subunit HisH: hisH (AINA4_06060).
(6) D-erythro-1-(Imidazol-4-yl)glycerol 3-phosphate <=> 3-(Imidazol-4-yl)-2-oxopropyl phosphate. D-erythro-1-(Imidazol-4-yl)glycerol 3-phosphate <=> 3-(Imidazol-4-yl)-2-oxopropyl phosphate + H2O (R03457, EC 4.2.1.19). Catalysed by imidazoleglycerol-phosphate dehydratase: hisB (AINA4_06050).
(7) 3-(Imidazol-4-yl)-2-oxopropyl phosphate <=> L-Histidinol phosphate. L-Histidinol phosphate + 2-Oxoglutarate <=> 3-(Imidazol-4-yl)-2-oxopropyl phosphate + L-Glutamate (R03243, EC 2.6.1.9). Catalysed by histidinol-phosphate aminotransferase: hisC (AINA4_06040), pat (AINA4_13350).
(8) L-Histidinol phosphate <=> L-Histidinol. Reaction R03013.
(9) L-Histidinol <=> L-Histidinal. L-Histidinol + NAD+ <=> L-Histidinal + NADH + H+ (R03012, EC 1.1.1.23). Catalysed by histidinol dehydrogenase: hisD (AINA4_07580).
(10) L-Histidinal <=> L-Histidine. L-Histidinal + H2O + NAD+ <=> L-Histidine + NADH + H+ (R01163, EC 1.1.1.23). Catalysed by histidinol dehydrogenase: hisD.

Deoxyribonucleotide biosynthesis, ADP/GDP/CDP/UDP => dATP/dGTP/dCTP/dUTP (module M00053, complete in this genome):
(1) ADP <=> dADP. dADP + Thioredoxin disulfide + H2O <=> Thioredoxin + ADP (R02017, EC 1.17.4.1). Catalysed by ribonucleoside-diphosphate reductase alpha chain: nrdA (AINA4_03250); ribonucleoside-diphosphate reductase beta chain: nrdB (AINA4_03260).
(2) dADP <=> dATP. ATP + dADP <=> ADP + dATP (R01137, EC 2.7.4.6). Catalysed by nucleoside-diphosphate kinase: ndk (AINA4_06930).
(3) New starting compound: GDP <=> dGDP. dGDP + Thioredoxin disulfide + H2O <=> GDP + Thioredoxin (R02019, EC 1.17.4.1). Catalysed by ribonucleoside-diphosphate reductase alpha chain: nrdA; ribonucleoside-diphosphate reductase beta chain: nrdB.
(4) dGDP <=> dGTP. ATP + dGDP <=> ADP + dGTP (R01857, EC 2.7.4.6). Catalysed by nucleoside-diphosphate kinase: ndk.
(5) New starting compound: CDP <=> dCDP. dCDP + Thioredoxin disulfide + H2O <=> Thioredoxin + CDP (R02024, EC 1.17.4.1). Catalysed by ribonucleoside-diphosphate reductase alpha chain: nrdA; ribonucleoside-diphosphate reductase beta chain: nrdB.
(6) dCDP <=> dCTP. ATP + dCDP <=> ADP + dCTP (R02326, EC 2.7.4.6). Catalysed by nucleoside-diphosphate kinase: ndk.
(7) New starting compound: UDP <=> dUDP. dUDP + Thioredoxin disulfide + H2O <=> Thioredoxin + UDP (R02018, EC 1.17.4.1). Catalysed by ribonucleoside-diphosphate reductase alpha chain: nrdA; ribonucleoside-diphosphate reductase beta chain: nrdB.
(8) dUDP <=> dUTP. ATP + dUDP <=> ADP + dUTP (R02331, EC 2.7.4.6). Catalysed by nucleoside-diphosphate kinase: ndk.

Citrate cycle, first carbon oxidation, oxaloacetate => 2-oxoglutarate (module M00010, complete in this genome):
(1) Oxaloacetate + Acetyl-CoA <=> Citrate. Citrate + CoA <=> Acetyl-CoA + H2O + Oxaloacetate (R00351, EC 2.3.3.1). Catalysed by citrate synthase: gltA (AINA4_04580).
(2) Citrate <=> Isocitrate. Citrate <=> cis-Aconitate + H2O (R01325, EC 4.2.1.3). Catalysed by aconitate hydratase A / 2-methylisocitrate dehydratase: AINA4_08550. Then: Isocitrate <=> cis-Aconitate + H2O (R01900, EC 4.2.1.3). Catalysed by aconitate hydratase A / 2-methylisocitrate dehydratase: AINA4_08550. Alternatively: Citrate <=> Isocitrate (R01324, EC 4.2.1.3). Catalysed by aconitate hydratase A / 2-methylisocitrate dehydratase: AINA4_08550.
(3) Isocitrate <=> 2-Oxoglutarate. Isocitrate + NADP+ <=> Oxalosuccinate + NADPH + H+ (R01899, EC 1.1.1.42). Catalysed by isocitrate dehydrogenase: AINA4_13840. Then: Oxalosuccinate <=> 2-Oxoglutarate + CO2 (R00268, EC 1.1.1.42). Catalysed by isocitrate dehydrogenase: AINA4_13840. Alternatively: Isocitrate + NADP+ <=> 2-Oxoglutarate + CO2 + NADPH + H+ (R00267, EC 1.1.1.42). Catalysed by isocitrate dehydrogenase: AINA4_13840.

Gluconeogenesis, oxaloacetate => fructose-6P (module M00003, complete in this genome):
(1) Oxaloacetate <=> Phosphoenolpyruvate. GTP + Oxaloacetate <=> GDP + Phosphoenolpyruvate + CO2 (R00431, EC 4.1.1.32). Catalysed by phosphoenolpyruvate carboxykinase (GTP): pckG (AINA4_03550). Alternatively: ITP + Oxaloacetate <=> IDP + Phosphoenolpyruvate + CO2 (R00726, EC 4.1.1.32). Catalysed by phosphoenolpyruvate carboxykinase (GTP): pckG.
(2) Phosphoenolpyruvate <=> 2-Phospho-D-glycerate. 2-Phospho-D-glycerate <=> Phosphoenolpyruvate + H2O (R00658, EC 4.2.1.11). Catalysed by enolase 1/2/3: eno1 (AINA4_03590).
(3) 2-Phospho-D-glycerate <=> 3-Phospho-D-glycerate (R01518, EC 5.4.2.11). Catalysed by 2,3-bisphosphoglycerate-dependent phosphoglycerate mutase: gpm (AINA4_02880).
(4) 3-Phospho-D-glycerate <=> 3-Phospho-D-glyceroyl phosphate. ATP + 3-Phospho-D-glycerate <=> ADP + 3-Phospho-D-glyceroyl phosphate (R01512, EC 2.7.2.3). Catalysed by phosphoglycerate kinase: pgk (AINA4_09380).
(5) 3-Phospho-D-glyceroyl phosphate <=> D-Glyceraldehyde 3-phosphate. Reaction R01061 or R01063.
(6) D-Glyceraldehyde 3-phosphate <=> Glycerone phosphate (R01015, EC 5.3.1.1). Catalysed by triosephosphate isomerase (TIM): tpiA (AINA4_09370).
(7) Glycerone phosphate + D-Glyceraldehyde 3-phosphate <=> D-Fructose 1,6-bisphosphate. D-Fructose 1,6-bisphosphate <=> Glycerone phosphate + D-Glyceraldehyde 3-phosphate (R01068, EC 4.1.2.13). Catalysed by fructose-bisphosphate aldolase, class II: fba (AINA4_04170).
(8) D-Fructose 1,6-bisphosphate <=> D-Fructose 6-phosphate. Reaction R00762.

UDP-MurNAc biosynthesis, Fru-6P => UDP-MurNAc (module M00995, complete in this genome):
(1) D-Fructose 6-phosphate <=> D-Glucosamine 6-phosphate. L-Glutamine + D-Fructose 6-phosphate <=> L-Glutamate + D-Glucosamine 6-phosphate (R00768, EC 2.6.1.16). Catalysed by glutamine---fructose-6-phosphate transaminase (isomerizing): glmS (AINA4_02080).
(2) D-Glucosamine 6-phosphate <=> alpha-D-Glucosamine 1-phosphate. alpha-D-Glucosamine 1-phosphate <=> D-Glucosamine 6-phosphate (R02060, EC 5.4.2.10). Catalysed by phosphoglucosamine mutase: glmM (AINA4_02050).
(3) alpha-D-Glucosamine 1-phosphate <=> N-Acetyl-alpha-D-glucosamine 1-phosphate. Acetyl-CoA + alpha-D-Glucosamine 1-phosphate <=> CoA + N-Acetyl-alpha-D-glucosamine 1-phosphate (R05332, EC 2.3.1.157). Catalysed by bifunctional UDP-N-acetylglucosamine pyrophosphorylase / glucosamine-1-phosphate N-acetyltransferase: glmU (AINA4_03440).
(4) N-Acetyl-alpha-D-glucosamine 1-phosphate <=> UDP-N-acetyl-alpha-D-glucosamine. UTP + N-Acetyl-alpha-D-glucosamine 1-phosphate <=> Diphosphate + UDP-N-acetyl-alpha-D-glucosamine (R00416, EC 2.7.7.23). Catalysed by bifunctional UDP-N-acetylglucosamine pyrophosphorylase / glucosamine-1-phosphate N-acetyltransferase: glmU.
(5) UDP-N-acetyl-alpha-D-glucosamine <=> UDP-N-acetyl-3-(1-carboxyvinyl)-D-glucosamine. Phosphoenolpyruvate + UDP-N-acetyl-alpha-D-glucosamine <=> UDP-N-acetyl-3-(1-carboxyvinyl)-D-glucosamine + Orthophosphate (R00660, EC 2.5.1.7). Catalysed by UDP-N-acetylglucosamine 1-carboxyvinyltransferase: murA (AINA4_10310).
(6) UDP-N-acetyl-3-(1-carboxyvinyl)-D-glucosamine <=> UDP-N-acetylmuramate. UDP-N-acetylmuramate + NAD+ <=> UDP-N-acetyl-3-(1-carboxyvinyl)-D-glucosamine + NADH + H+ (R03191, EC 1.3.1.98). Catalysed by UDP-N-acetylmuramate dehydrogenase: murB (AINA4_13420). Alternatively: UDP-N-acetylmuramate + NADP+ <=> UDP-N-acetyl-3-(1-carboxyvinyl)-D-glucosamine + NADPH + H+ (R03192, EC 1.3.1.98). Catalysed by UDP-N-acetylmuramate dehydrogenase: murB.

Guanine ribonucleotide biosynthesis, IMP => GDP,GTP (module M00050, complete in this genome):
(1) IMP <=> Xanthosine 5'-phosphate. IMP + NAD+ + H2O <=> Xanthosine 5'-phosphate + NADH + H+ (R01130, EC 1.1.1.205). Catalysed by IMP dehydrogenase: guaB (AINA4_02290).
(2) Xanthosine 5'-phosphate <=> GMP. ATP + Xanthosine 5'-phosphate + Ammonia <=> AMP + Diphosphate + GMP (R01230, EC 6.3.5.2). Catalysed by GMP synthase (glutamine-hydrolysing): guaA (AINA4_02240). Alternatively: ATP + Xanthosine 5'-phosphate + L-Glutamine + H2O <=> AMP + Diphosphate + GMP + L-Glutamate (R01231, EC 6.3.5.2). Catalysed by GMP synthase (glutamine-hydrolysing): guaA.
(3) GMP <=> GDP. ATP + GMP <=> ADP + GDP (R00332, EC 2.7.4.8). Catalysed by guanylate kinase: AINA4_08090.
(4) GDP <=> GTP. ATP + GDP <=> ADP + GTP (R00330, EC 2.7.4.6). Catalysed by nucleoside-diphosphate kinase: ndk.

Pyrimidine ribonucleotide biosynthesis, UMP => UDP/UTP,CDP/CTP (module M00052, complete in this genome):
(1) UMP <=> UDP. ATP + UMP <=> ADP + UDP (R00158, EC 2.7.4.22). Catalysed by uridylate kinase: pyrH (AINA4_05450).
(2) UDP <=> UTP. ATP + UDP <=> ADP + UTP (R00156, EC 2.7.4.6). Catalysed by nucleoside-diphosphate kinase: ndk.
(3) UTP <=> CTP. ATP + UTP + Ammonia <=> ADP + Orthophosphate + CTP (R00571, EC 6.3.4.2). Catalysed by CTP synthase: pyrG (AINA4_06460). Alternatively: ATP + UTP + L-Glutamine + H2O <=> ADP + Orthophosphate + CTP + L-Glutamate (R00573, EC 6.3.4.2). Catalysed by CTP synthase: pyrG.
(4) CTP <=> CDP. ATP + CDP <=> ADP + CTP (R00570, EC 2.7.4.6). Catalysed by nucleoside-diphosphate kinase: ndk.

Citrate cycle, second carbon oxidation, 2-oxoglutarate => oxaloacetate (module M00011, complete in this genome):
(1) 2-Oxoglutarate + Enzyme N6-(lipoyl)lysine => [Dihydrolipoyllysine-residue succinyltransferase] S-succinyldihydrolipoyllysine. 2-Oxoglutarate + Thiamin diphosphate <=> 3-Carboxy-1-hydroxypropyl-ThPP + CO2 (R00621, EC 1.2.4.2). Catalysed by multifunctional 2-oxoglutarate metabolism enzyme: kgd (AINA4_11830). Then: 3-Carboxy-1-hydroxypropyl-ThPP + Enzyme N6-(lipoyl)lysine <=> [Dihydrolipoyllysine-residue succinyltransferase] S-succinyldihydrolipoyllysine + Thiamin diphosphate (R03316, EC 1.2.4.2). Catalysed by multifunctional 2-oxoglutarate metabolism enzyme: kgd. Alternatively: 2-Oxoglutarate + Enzyme N6-(lipoyl)lysine <=> [Dihydrolipoyllysine-residue succinyltransferase] S-succinyldihydrolipoyllysine + CO2 (R01700, EC 1.2.4.2). Catalysed by multifunctional 2-oxoglutarate metabolism enzyme: kgd.
(2) [Dihydrolipoyllysine-residue succinyltransferase] S-succinyldihydrolipoyllysine => Succinyl-CoA + Enzyme N6-(dihydrolipoyl)lysine. Succinyl-CoA + Enzyme N6-(dihydrolipoyl)lysine <=> CoA + [Dihydrolipoyllysine-residue succinyltransferase] S-succinyldihydrolipoyllysine (R02570, EC 2.3.1.61). Catalysed by multifunctional 2-oxoglutarate metabolism enzyme: kgd.
(3) Enzyme N6-(dihydrolipoyl)lysine <=> Enzyme N6-(lipoyl)lysine. Enzyme N6-(dihydrolipoyl)lysine + NAD+ <=> Enzyme N6-(lipoyl)lysine + NADH + H+ (R07618, EC 1.8.1.4). Catalysed by dihydrolipoyl dehydrogenase: pdhD (AINA4_08700).
(4) Succinyl-CoA <=> Succinate. ATP + Succinate + CoA <=> ADP + Orthophosphate + Succinyl-CoA (R00405, EC 6.2.1.5). Catalysed by succinyl-CoA synthetase alpha subunit: sucD (AINA4_13680); succinyl-CoA synthetase beta subunit: sucC (AINA4_13690).
(5) Succinate <=> Fumarate. Quinone + Succinate <=> Hydroquinone + Fumarate (R02164, EC 1.3.5.1). Catalysed by succinate dehydrogenase flavoprotein subunit: sdhA (AINA4_12490).
(6) Fumarate <=> (S)-Malate. (S)-Malate <=> Fumarate + H2O (R01082, EC 4.2.1.2). Catalysed by fumarate hydratase, class I: AINA4_02640; fumarate hydratase, class II: fumC (AINA4_04090).
(7) (S)-Malate <=> Oxaloacetate. (S)-Malate + Quinone <=> Oxaloacetate + Hydroquinone (R00361, EC 1.1.5.4). Catalysed by malate dehydrogenase (quinone): mqo (AINA4_12930).

Pyrimidine deoxyribonucleotide biosynthesis, UDP => dTTP (module M00938, complete in this genome):
(1) UDP <=> dUDP. Reaction R02018 (nrdA, nrdB), as in step 7 of module M00053.
(2) dUDP <=> dUTP. Reaction R02331 (ndk), as in step 8 of module M00053.
(3) dUTP <=> dUMP. dUTP + H2O <=> dUMP + Diphosphate (R02100, EC 3.6.1.23). Catalysed by dUTP diphosphatase: dut (AINA4_08580).
(4) dUMP <=> dTMP. 5,10-Methylenetetrahydrofolate + dUMP + NADPH + H+ <=> Tetrahydrofolate + dTMP + NADP+ (R06613, EC 2.1.1.148). Catalysed by thymidylate synthase (FAD): thyX (AINA4_09940).
(5) dTMP <=> dTDP. Reaction R02094.
(6) dTDP <=> dTTP. ATP + dTDP <=> ADP + dTTP (R02093, EC 2.7.4.6). Catalysed by nucleoside-diphosphate kinase: ndk.

Methylcitrate cycle (module M00982, complete in this genome):
(1) Oxaloacetate + Propanoyl-CoA <=> 2-Methylcitrate. Reaction R00931.
(2) 2-Methylcitrate <=> 2-Methyl-trans-aconitate. Reaction R11263.
(3) 2-Methyl-trans-aconitate <=> (Z)-But-2-ene-1,2,3-tricarboxylate. Reaction R11264.
(4) (Z)-But-2-ene-1,2,3-tricarboxylate <=> (2S,3R)-3-Hydroxybutane-1,2,3-tricarboxylate. (2S,3R)-3-Hydroxybutane-1,2,3-tricarboxylate <=> (Z)-But-2-ene-1,2,3-tricarboxylate + H2O (R04425, EC 4.2.1.99). Catalysed by aconitate hydratase A / 2-methylisocitrate dehydratase: AINA4_08550.
(5) (2S,3R)-3-Hydroxybutane-1,2,3-tricarboxylate <=> Succinate. (2S,3R)-3-Hydroxybutane-1,2,3-tricarboxylate <=> Pyruvate + Succinate (R00409, EC 4.1.3.30). Catalysed by methylisocitrate lyase: prpB (AINA4_06400).
(6) Succinate <=> Fumarate. Reaction R02164 (sdhA), as in step 5 of module M00011.
(7) Fumarate <=> (S)-Malate. Reaction R01082 (AINA4_02640, fumC), as in step 6 of module M00011.
(8) (S)-Malate <=> Oxaloacetate. Reaction R00361 (mqo), as in step 7 of module M00011.

Glycine cleavage system (module M00621, complete in this genome):
(1) Glycine + Lipoylprotein <=> [Protein]-S8-aminomethyldihydrolipoyllysine + CO2 (R03425, EC 1.4.4.2). Catalysed by glycine cleavage system P protein (glycine dehydrogenase): gcvP (AINA4_04450).
(2) [Protein]-S8-aminomethyldihydrolipoyllysine + Tetrahydrofolate <=> Dihydrolipoylprotein + 5,10-Methylenetetrahydrofolate + Ammonia (R04125, EC 2.1.2.10). Catalysed by glycine cleavage system T protein (aminomethyltransferase): gcvT (AINA4_04430).
(3) Dihydrolipoylprotein <=> Lipoylprotein. Dihydrolipoylprotein + NAD+ <=> Lipoylprotein + NADH + H+ (R03815, EC 1.8.1.4). Catalysed by dihydrolipoyl dehydrogenase: pdhD.
(4) From the substrate of step 2: Glycine + Tetrahydrofolate <=> Ammonia + 5,10-Methylenetetrahydrofolate. Glycine + Tetrahydrofolate + NAD+ <=> 5,10-Methylenetetrahydrofolate + Ammonia + CO2 + NADH + H+ (R01221, EC 1.4.1.27). Catalysed by glycine cleavage system P protein (glycine dehydrogenase): gcvP; dihydrolipoyl dehydrogenase: pdhD; glycine cleavage system T protein (aminomethyltransferase): gcvT; glycine cleavage system H protein: gcvH (AINA4_04440).

Leucine biosynthesis, 2-oxoisovalerate => 2-oxoisocaproate (module M00432, complete in this genome):
(1) 3-Methyl-2-oxobutanoic acid + Acetyl-CoA <=> alpha-Isopropylmalate. alpha-Isopropylmalate + CoA <=> Acetyl-CoA + 3-Methyl-2-oxobutanoic acid + H2O (R01213, EC 2.3.3.13). Catalysed by 2-isopropylmalate synthase: leuA (AINA4_07300).
(2) alpha-Isopropylmalate => (2R,3S)-3-Isopropylmalate. alpha-Isopropylmalate <=> 2-Isopropylmaleate + H2O (R03968, EC 4.2.1.33). Catalysed by 3-isopropylmalate/(R)-2-methylmalate dehydratase large subunit: leuC (AINA4_10330); 3-isopropylmalate/(R)-2-methylmalate dehydratase small subunit: leuD (AINA4_10320). Then: (2R,3S)-3-Isopropylmalate <=> 2-Isopropylmaleate + H2O (R04001, EC 4.2.1.33). Catalysed by 3-isopropylmalate/(R)-2-methylmalate dehydratase large subunit: leuC; 3-isopropylmalate/(R)-2-methylmalate dehydratase small subunit: leuD.
(3) (2R,3S)-3-Isopropylmalate <=> 4-Methyl-2-oxopentanoate. (2R,3S)-3-Isopropylmalate + NAD+ <=> (2S)-2-Isopropyl-3-oxosuccinate + NADH + H+ (R04426, EC 1.1.1.85). Catalysed by 3-isopropylmalate dehydrogenase: leuB (AINA4_10380). Then: 4-Methyl-2-oxopentanoate + CO2 <=> (2S)-2-Isopropyl-3-oxosuccinate (R01652). Non-enzymatic.

Lipoic acid biosynthesis, plants and bacteria, octanoyl-ACP => dihydrolipoyl-E2/H (module M00881, complete in this genome):
(1) Octanoyl-[acp] <=> [Lipoyl-carrier protein E2]-N6-octanoyl-L-lysine. Octanoyl-[acp] + Lipoyl-carrier protein E2 <=> [Lipoyl-carrier protein E2]-N6-octanoyl-L-lysine + Acyl-carrier protein (R12427, EC 2.3.1.181). Catalysed by lipoyl(octanoyl) transferase: lipB (AINA4_08730).
(2) [Lipoyl-carrier protein E2]-N6-octanoyl-L-lysine <=> Enzyme N6-(dihydrolipoyl)lysine. [Lipoyl-carrier protein E2]-N6-octanoyl-L-lysine + [Fe-S] cluster scaffold protein carrying a [4Fe-4S]2+ cluster + 2 S-Adenosyl-L-methionine + 2 Reduced [2Fe-2S] ferredoxin + 8 H+ <=> Enzyme N6-(dihydrolipoyl)lysine + [Fe-S] cluster scaffold protein + 2 Hydrogen sulfide + 4 Fe2+ + 2 L-Methionine + 2 5'-Deoxyadenosine + 2 Oxidized [2Fe-2S] ferredoxin (R12423, EC 2.8.1.8). Catalysed by lipoyl synthase: lipA (AINA4_08740).
(3) From the substrate of step 1: Octanoyl-[acp] <=> [Glycine cleavage system H]-N6-octanoyl-L-lysine. Octanoyl-[acp] + Glycine cleavage system H <=> [Glycine cleavage system H]-N6-octanoyl-L-lysine + Acyl-carrier protein (R12428, EC 2.3.1.181). Catalysed by lipoyl(octanoyl) transferase: lipB.
(4) [Glycine cleavage system H]-N6-octanoyl-L-lysine <=> Dihydrolipoylprotein. [Glycine cleavage system H]-N6-octanoyl-L-lysine + [Fe-S] cluster scaffold protein carrying a [4Fe-4S]2+ cluster + 2 S-Adenosyl-L-methionine + 2 Reduced [2Fe-2S] ferredoxin + 8 H+ <=> Dihydrolipoylprotein + [Fe-S] cluster scaffold protein + 2 Hydrogen sulfide + 4 Fe2+ + 2 L-Methionine + 2 5'-Deoxyadenosine + 2 Oxidized [2Fe-2S] ferredoxin (R12424, EC 2.8.1.8). Catalysed by lipoyl synthase: lipA.

Adenine ribonucleotide biosynthesis, IMP => ADP,ATP (module M00049, complete in this genome):
(1) IMP <=> N6-(1,2-Dicarboxyethyl)-AMP. GTP + IMP + L-Aspartate <=> GDP + Orthophosphate + N6-(1,2-Dicarboxyethyl)-AMP (R01135, EC 6.3.4.4). Catalysed by adenylosuccinate synthase: purA (AINA4_14220).
(2) N6-(1,2-Dicarboxyethyl)-AMP <=> AMP. Reaction R01083.
(3) AMP <=> ADP. ATP + AMP <=> 2 ADP (R00127, EC 2.7.4.3). Catalysed by adenylate kinase: adk (AINA4_01950).
(4) ADP <=> ATP. ATP + NDP <=> ADP + Nucleoside triphosphate (R00331, EC 2.7.4.6). Catalysed by nucleoside-diphosphate kinase: ndk.

Histidine degradation, histidine => N-formiminoglutamate => glutamate (module M00045, complete in this genome):
(1) L-Histidine <=> Urocanate. L-Histidine <=> Urocanate + Ammonia (R01168, EC 4.3.1.3). Catalysed by histidine ammonia-lyase: hutH (AINA4_10780).
(2) Urocanate <=> 4-Imidazolone-5-propanoate. 4-Imidazolone-5-propanoate <=> Urocanate + H2O (R02914, EC 4.2.1.49). Catalysed by urocanate hydratase: hutU (AINA4_10790).
(3) 4-Imidazolone-5-propanoate <=> N-Formimino-L-glutamate. 4-Imidazolone-5-propanoate + H2O <=> N-Formimino-L-glutamate (R02288, EC 3.5.2.7). Catalysed by imidazolonepropionase: hutI (AINA4_10800).
(4) N-Formimino-L-glutamate <=> N-Formyl-L-glutamate. Reaction R02286.
(5) N-Formyl-L-glutamate <=> L-Glutamate. Reaction R00525.

Coenzyme A biosynthesis, pantothenate => CoA (module M00120, complete in this genome):
(1) Pantothenate <=> D-4'-Phosphopantothenate. ATP + Pantothenate <=> ADP + D-4'-Phosphopantothenate (R03018, EC 2.7.1.33). Catalysed by type I pantothenate kinase: coaA (AINA4_02070).
(2) D-4'-Phosphopantothenate <=> (R)-4'-Phosphopantothenoyl-L-cysteine. Reaction R04230 or R04231.
(3) (R)-4'-Phosphopantothenoyl-L-cysteine <=> Pantetheine 4'-phosphate. Reaction R03269.
(4) Pantetheine 4'-phosphate <=> Dephospho-CoA. ATP + Pantetheine 4'-phosphate <=> Diphosphate + Dephospho-CoA (R03035, EC 2.7.7.3). Catalysed by pantetheine-phosphate adenylyltransferase: coaD (AINA4_10220).
(5) Dephospho-CoA <=> CoA. ATP + Dephospho-CoA <=> ADP + CoA (R00130, EC 2.7.1.24). Catalysed by dephospho-CoA kinase: coaE (AINA4_07830).

Arginine biosynthesis, ornithine => arginine (module M00844, complete in this genome):
(1) Carbamoyl phosphate + L-Ornithine <=> L-Citrulline. Carbamoyl phosphate + L-Ornithine <=> Orthophosphate + L-Citrulline (R01398, EC 2.1.3.3). Catalysed by ornithine carbamoyltransferase: arcB (AINA4_06230).
(2) L-Citrulline + L-Aspartate <=> N-(L-Arginino)succinate. ATP + L-Citrulline + L-Aspartate <=> AMP + Diphosphate + N-(L-Arginino)succinate (R01954, EC 6.3.4.5). Catalysed by argininosuccinate synthase: argG (AINA4_13180).
(3) N-(L-Arginino)succinate <=> L-Arginine + Fumarate. N-(L-Arginino)succinate <=> Fumarate + L-Arginine (R01086, EC 4.3.2.1). Catalysed by argininosuccinate lyase: argH (AINA4_06250).

Proline biosynthesis, glutamate => proline (module M00015, complete in this genome):
(1) L-Glutamate <=> L-Glutamyl 5-phosphate. Reaction R00239.
(2) L-Glutamyl 5-phosphate <=> L-Glutamate 5-semialdehyde. L-Glutamate 5-semialdehyde + Orthophosphate + NADP+ <=> L-Glutamyl 5-phosphate + NADPH + H+ (R03313, EC 1.2.1.41). Catalysed by glutamate-5-semialdehyde dehydrogenase: proA (AINA4_07010).
(3) L-Glutamate 5-semialdehyde <=> (S)-1-Pyrroline-5-carboxylate. L-Glutamate 5-semialdehyde <=> (S)-1-Pyrroline-5-carboxylate + H2O (R03314). Non-enzymatic.
(4) (S)-1-Pyrroline-5-carboxylate <=> L-Proline. L-Proline + NADP+ <=> (S)-1-Pyrroline-5-carboxylate + NADPH + H+ (R01251, EC 1.5.1.2). Catalysed by pyrroline-5-carboxylate reductase: proC (AINA4_14610).

UDP-Glc biosynthesis, Glc => UDP-Glc (module M00549, complete in this genome):
(1) alpha-D-Glucose <=> alpha-D-Glucose 6-phosphate. Polyphosphate + alpha-D-Glucose <=> Polyphosphate + alpha-D-Glucose 6-phosphate (R02189, EC 2.7.1.63). Catalysed by polyphosphate glucokinase: ppgK (AINA4_08840).
(2) alpha-D-Glucose 6-phosphate <=> D-Glucose 1-phosphate. D-Glucose 1-phosphate <=> alpha-D-Glucose 6-phosphate (R00959, EC 5.4.2.2). Catalysed by phosphoglucomutase: pgm (AINA4_00830).
(3) D-Glucose 1-phosphate <=> UDP-glucose. Reaction R00289.

Lysine biosynthesis, succinyl-DAP pathway, aspartate => lysine (module M00016, partly present):
(1) L-Aspartate <=> 4-Phospho-L-aspartate. Reaction R00480.
(2) 4-Phospho-L-aspartate <=> L-Aspartate 4-semialdehyde. L-Aspartate 4-semialdehyde + Orthophosphate + NADP+ <=> 4-Phospho-L-aspartate + NADPH + H+ (R02291, EC 1.2.1.11). Catalysed by aspartate-semialdehyde dehydrogenase: asd (AINA4_12940).
(3) L-Aspartate 4-semialdehyde <=> (2S,4S)-4-Hydroxy-2,3,4,5-tetrahydrodipicolinate. L-Aspartate 4-semialdehyde + Pyruvate <=> (2S,4S)-4-Hydroxy-2,3,4,5-tetrahydrodipicolinate + H2O (R10147, EC 4.3.3.7). Catalysed by 4-hydroxy-tetrahydrodipicolinate synthase: dapA (AINA4_09930).
(4) (2S,4S)-4-Hydroxy-2,3,4,5-tetrahydrodipicolinate <=> 2,3,4,5-Tetrahydrodipicolinate. 2,3,4,5-Tetrahydrodipicolinate + NAD+ + H2O <=> (2S,4S)-4-Hydroxy-2,3,4,5-tetrahydrodipicolinate + NADH + H+ (R04198, EC 1.17.1.8). Catalysed by 4-hydroxy-tetrahydrodipicolinate reductase: dapB (AINA4_05390). Alternatively: 2,3,4,5-Tetrahydrodipicolinate + NADP+ + H2O <=> (2S,4S)-4-Hydroxy-2,3,4,5-tetrahydrodipicolinate + NADPH + H+ (R04199, EC 1.17.1.8). Catalysed by 4-hydroxy-tetrahydrodipicolinate reductase: dapB.
(5) 2,3,4,5-Tetrahydrodipicolinate <=> N-Succinyl-2-L-amino-6-oxoheptanedioate. Succinyl-CoA + 2,3,4,5-Tetrahydrodipicolinate + H2O <=> CoA + N-Succinyl-2-L-amino-6-oxoheptanedioate (R04365, EC 2.3.1.117). Catalysed by 2,3,4,5-tetrahydropyridine-2,6-dicarboxylate N-succinyltransferase: dapD (AINA4_04610).
(6) N-Succinyl-2-L-amino-6-oxoheptanedioate <=> N-Succinyl-LL-2,6-diaminoheptanedioate. Reaction R04475.
(7) N-Succinyl-LL-2,6-diaminoheptanedioate <=> LL-2,6-Diaminoheptanedioate. Reaction R02734.
(8) LL-2,6-Diaminoheptanedioate <=> meso-2,6-Diaminoheptanedioate (R02735, EC 5.1.1.7). Catalysed by diaminopimelate epimerase: dapF (AINA4_09760).
(9) meso-2,6-Diaminoheptanedioate <=> L-Lysine. meso-2,6-Diaminoheptanedioate <=> L-Lysine + CO2 (R00451, EC 4.1.1.20). Catalysed by diaminopimelate decarboxylase: lysA (AINA4_11580).
